One subsystem of Path2Models BMID000000141087, a genome-scale metabolic model of Streptococcus salivarius (strain CCHSS3): 8 reactions and 4 genes.
The model assigns no subsystems; reactions are grouped by the KEGG pathway of their KEGG reaction, so a group may be only a fragment of its pathway. Arrows are two-way because the pipeline did not curate directions.

1. 2-polyprenylphenol,NADPH:oxygen oxidoreductase (6-hydroxylating)
   H2O + NADP(+) + 2-Polyprenyl-6-hydroxyphenol ⇌ H(+) + dioxygen + 2-Polyprenylphenol + NADPH  (intracellular)
   Genes: SALIVB_1089

2. R04987, EC 1.14.13.-
   3-(all-trans-octaprenyl)benzene-1,2-diol + H2O + NADP(+) ⇌ H(+) + 2-octaprenylphenol + dioxygen + NADPH  (intracellular)
   Genes: SALIVB_1089 or MetaCyc_GI6B_1080_MONOMER

3. 3-octaprenyl-4-hydroxybenzoate carboxy-lyase, EC 4.1.1.-
   H(+) + 4-hydroxy-3-octaprenylbenzoate ⇌ CO(2) + 2-octaprenylphenol  (intracellular)

4. NADH:menaquinone oxidoreductase, EC 1.6.5.2
   H(+) + NADH(2-) + Menaquinone ⇌ NAD(+) + Menaquinol  (intracellular)
   Genes: SALIVB_1940

5. NADH:phylloquinone oxidoreductase, EC 1.6.5.2
   H(+) + NADH(2-) + Phylloquinone ⇌ phyllohydroquinone + NAD(+)  (intracellular)
   Genes: SALIVB_1940

6. L-tyrosine:2-oxoglutarate aminotransferase, EC 2.6.1.1, 2.6.1.5, 2.6.1.57, 2.6.1.9
   2-oxoglutarate + L-tyrosine zwitterion ⇌ 3-(4-hydroxyphenyl)pyruvate + L-glutamate  (intracellular)
   Genes: SALIVB_1245

7. all-trans-octaprenyl-diphosphate:4-hydroxybenzoate 3-octaprenyltransferase, EC 2.5.1.-, 2.5.1.39
   4-hydroxybenzoate + all-trans-Octaprenyl diphosphate ⇌ diphosphate(3-) + 4-hydroxy-3-octaprenylbenzoate  (intracellular)

8. S-adenosyl-L-methionine:3-(all-trans-octaprenyl)benzene-1,2-diol 2-O-methyltransferase, EC 2.1.1.222, 2.1.1.64
   H(+) + 2-methoxy-6-(all-trans-octaprenyl)phenol + S-adenosyl-L-homocysteine ⇌ S-adenosyl-L-methionine + 3-(all-trans-octaprenyl)benzene-1,2-diol  (intracellular)

Subsystem: Ubiquinone and other terpenoid-quinone biosynthesis